# Metabolic pathways - Microcystis aeruginosa (part 5 of 6)
KEGG pathway mar01100
Organism: Microcystis aeruginosa (Prokaryotes > Bacteria > Cyanobacteriota > Microcystis)
Genes are placed on KEGG's reference pathway by orthology. The organism may not use every step.

Further reactions:
UDP-N-acetyl-alpha-D-glucosamine <=> UDP-N-acetyl-D-mannosamine (R00420, EC 5.1.3.14). Catalysed by UDP-N-acetylglucosamine 2-epimerase (non-hydrolysing): MAE_05870.
Hexadecanoic acid <=> Palmitoyl-CoA. ATP + Hexadecanoic acid + CoA <=> AMP + Palmitoyl-CoA + Diphosphate (R01280, EC 6.2.1.3). Catalysed by long-chain-fatty-acid---CoA ligase: MAE_58850.
Ubiquinone + NADH + H+ => Ubiquinol + NAD+. Ubiquinone + NADH + H+ + 4 H+ <=> Ubiquinol + NAD+ + 4 H+ (R11945, EC 7.1.1.2). Catalysed by NAD(P)H-quinone oxidoreductase subunit 1: ndhA (MAE_56450); NAD(P)H-quinone oxidoreductase subunit 2: ndhB (MAE_55950); NAD(P)H-quinone oxidoreductase subunit 3: ndhC (MAE_11760); NAD(P)H-quinone oxidoreductase subunit 4: ndhD1 (MAE_06530), ndhD3 (MAE_15140), ndhD2 (MAE_42210), MAE_58400; NAD(P)H-quinone oxidoreductase subunit 4L: ndhE (MAE_56420); NAD(P)H-quinone oxidoreductase subunit 5: ndhF3 (MAE_15120), ndhF4 (MAE_27290), ndhF1 (MAE_32310); NAD(P)H-quinone oxidoreductase subunit 6: ndhG (MAE_56430); NAD(P)H-quinone oxidoreductase subunit H: ndhH (MAE_52260); NAD(P)H-quinone oxidoreductase subunit I: ndhI (MAE_56440); NAD(P)H-quinone oxidoreductase subunit J: ndhJ (MAE_11780); NAD(P)H-quinone oxidoreductase subunit K: ndhK (MAE_11770); NAD(P)H-quinone oxidoreductase subunit L: ndhL (MAE_50500); NAD(P)H-quinone oxidoreductase subunit M: MAE_06270; NAD(P)H-quinone oxidoreductase subunit N: MAE_52680; bidirectional [NiFe] hydrogenase diaphorase subunit: hoxE (MAE_01080); bidirectional [NiFe] hydrogenase diaphorase subunit: hoxF (MAE_01090); bidirectional [NiFe] hydrogenase diaphorase subunit: hoxU (MAE_57970).
D-Ribose 5-phosphate <=> 5-Phospho-alpha-D-ribose 1-diphosphate. ATP + D-Ribose 5-phosphate <=> AMP + 5-Phospho-alpha-D-ribose 1-diphosphate (R01049, EC 2.7.6.1). Catalysed by ribose-phosphate pyrophosphokinase: MAE_23600.
Plastoquinol + Oxidized plastocyanin => Plastoquinone + Reduced plastocyanin. Plastoquinol + 2 Oxidized plastocyanin + 2 H+ <=> Plastoquinone + 2 Reduced plastocyanin + 4 H+ (R03817, EC 7.1.1.6). Catalysed by cytochrome b6-f complex iron-sulfur subunit: petC1 (MAE_19220), petC2 (MAE_29060).
Plastoquinone + H2O => Plastoquinol + Oxygen. 2 H2O + 2 Plastoquinone + 4 hn <=> Oxygen + 2 Plastoquinol (R09503, EC 1.10.3.9). Catalysed by photosystem II P680 reaction center D1 protein: psbA1 (MAE_10220), psbA2 (MAE_10380), psbA3 (MAE_10510), psbA4 (MAE_10800), psbA5 (MAE_58140); photosystem II P680 reaction center D2 protein: psbD2 (MAE_17980), psbD1 (MAE_41160).
Reduced plastocyanin + Oxidized ferredoxin => Oxidized plastocyanin + Reduced ferredoxin. Reduced plastocyanin + Oxidized ferredoxin + hn <=> Oxidized plastocyanin + Reduced ferredoxin (R09542, EC 1.97.1.12). Catalysed by photosystem I P700 chlorophyll a apoprotein A1: psaA (MAE_47560); photosystem I P700 chlorophyll a apoprotein A2: psaB (MAE_47570); photosystem I iron-sulfur center: psaC (MAE_59230).
2-Oxoadipate <=> Glutaryl-CoA. 2-Oxoadipate + CoA + NAD+ <=> Glutaryl-CoA + CO2 + NADH + H+ (R01933, EC 1.2.1.-). Catalysed by dihydrolipoyl dehydrogenase: MAE_50450.
4,4'-Diaponeurosporenic acid <=> Glucosyl-4,4'-diaponeurosporenoate (R07655, EC 2.4.1.-). Catalysed by 4,4'-diaponeurosporenoate glycosyltransferase: MAE_29550.
Glucosyl-4,4'-diaponeurosporenoate <=> Staphyloxanthin (R07656, EC 2.3.1.-). Catalysed by glycosyl-4,4'-diaponeurosporenoate acyltransferase: MAE_29540.
Malonyl-[acyl-carrier protein] + Hexadecanoyl-[acp] <=> 3-Oxostearoyl-[acp]. Hexadecanoyl-[acp] + Malonyl-[acyl-carrier protein] <=> 3-Oxostearoyl-[acp] + Acyl-carrier protein + CO2 (R07762, EC 2.3.1.179). Catalysed by 3-oxoacyl-[acyl-carrier-protein] synthase II: MAE_14960, MAE_44840.
3-Oxostearoyl-[acp] <=> (3R)-3-Hydroxyoctadecanoyl-[acyl-carrier protein]. 3-Oxostearoyl-[acp] + NADPH + H+ <=> (3R)-3-Hydroxyoctadecanoyl-[acyl-carrier protein] + NADP+ (R07763, EC 1.1.1.100). Catalysed by 3-oxoacyl-[acyl-carrier protein] reductase: MAE_33900.
(3R)-3-Hydroxyoctadecanoyl-[acyl-carrier protein] <=> (2E)-Octadecenoyl-[acp]. (3R)-3-Hydroxyoctadecanoyl-[acyl-carrier protein] <=> (2E)-Octadecenoyl-[acp] + H2O (R07764, EC 2.3.1.-, 4.2.1.-). Catalysed by 3-hydroxyacyl-[acyl-carrier-protein] dehydratase: MAE_58190.
(2E)-Octadecenoyl-[acp] <=> Octadecanoyl-[acyl-carrier protein]. (2E)-Octadecenoyl-[acp] + NADH + H+ <=> Octadecanoyl-[acyl-carrier protein] + NAD+ (R07765, EC 1.3.1.9). Catalysed by enoyl-[acyl-carrier protein] reductase I: MAE_01820.
Octanoic acid <=> [Lipoyl-carrier protein E2]-N6-octanoyl-L-lysine. ATP + Octanoic acid + Lipoyl-carrier protein E2 <=> [Lipoyl-carrier protein E2]-N6-octanoyl-L-lysine + AMP + Diphosphate (R12429, EC 6.3.1.20). Catalysed by lipoate---protein ligase: MAE_41170.
Retinol <=> Retinal. Retinol + NAD+ <=> Retinal + NADH + H+ (R02124, EC 1.1.1.1). Catalysed by S-(hydroxymethyl)glutathione dehydrogenase / alcohol dehydrogenase: MAE_21280.
beta-Carotene <=> Echinenone (R12179). Catalysed by beta-carotene ketolase (CrtO type): crtO (MAE_59060).
Echinenone <=> Canthaxanthin (R12180). Catalysed by beta-carotene ketolase (CrtO type): crtO.
CoA <=> Acyl-carrier protein. CoA + Apo-[acyl-carrier protein] <=> Adenosine 3',5'-bisphosphate + Acyl-carrier protein (R01625, EC 2.7.8.-). Catalysed by 4'-phosphopantetheinyl transferase: MAE_07060.
Malonyl-CoA <=> 3-Hydroxyhexadeca-4,6,8,10,12,14-hexaenoyl-[acp]. 8 Malonyl-CoA + 7 NADPH + 7 H+ + Acyl-carrier protein <=> 3-Hydroxyhexadeca-4,6,8,10,12,14-hexaenoyl-[acp] + 8 CoA + 8 CO2 + 6 H2O + 7 NADP+ (R11435). Catalysed by enediyne polyketide synthase: MAE_12840.
(R)-3-Hydroxybutanoyl-CoA <=> Poly-beta-hydroxybutyrate. n (R)-3-Hydroxybutanoyl-CoA <=> Poly-beta-hydroxybutyrate + n CoA (R04254, EC 2.3.1.304). Catalysed by poly[(R)-3-hydroxyalkanoate] polymerase subunit PhaC: phaC (MAE_50030); poly[(R)-3-hydroxyalkanoate] polymerase subunit PhaE: phaE (MAE_50040).
Episterol <=> 5,7,24(28)-Ergostatrienol. Episterol + 2 Ferrocytochrome b5 + Oxygen + 2 H+ <=> 5,7,24(28)-Ergostatrienol + 2 Ferricytochrome b5 + 2 H2O (R07505). Catalysed by Delta7-sterol 5-desaturase: MAE_29450.
Propanoyl-CoA <=> Propanoyl phosphate. Propanoyl-CoA + Orthophosphate <=> Propanoyl phosphate + CoA (R00921, EC 2.3.1.8). Catalysed by phosphate acetyltransferase: MAE_60960.
2,5-Dichloro-4-oxohex-2-enedioate <=> 2,5-Dichloro-carboxymethylenebut-2-en-4-olide. 2,5-Dichloro-carboxymethylenebut-2-en-4-olide + H2O <=> 2,5-Dichloro-4-oxohex-2-enedioate (R06835, EC 3.1.1.45). Catalysed by carboxymethylenebutenolidase: MAE_06360.
L-Glutamate <=> L-Glutamine. L-Glutamine + H2O <=> L-Glutamate + Ammonia (R00256, EC 3.5.1.2, 6.3.5.5). Catalysed by glutaminase: MAE_37760, MAE_60410; carbamoyl-phosphate synthase large subunit: pyrA; carbamoyl-phosphate synthase small subunit: MAE_28430; phosphoribosylformylglycinamidine synthase subunit PurQ / glutaminase: purL.
L-Glutamate <=> D-Glutamate (R00260, EC 5.1.1.3). Catalysed by glutamate racemase: MAE_55590.
2-Oxoglutarate <=> L-Glutamate. 2 L-Glutamate + NADP+ <=> L-Glutamine + 2-Oxoglutarate + NADPH + H+ (R00114, EC 1.4.1.13). Catalysed by glutamate synthase (NADPH) small chain: gltD.
L-Glutamate <=> (S)-1-Pyrroline-5-carboxylate. (S)-1-Pyrroline-5-carboxylate + NAD+ + 2 H2O <=> L-Glutamate + NADH + H+ (R00707, EC 1.2.1.88). Catalysed by RHH-type transcriptional regulator, proline utilization regulon repressor / proline dehydrogenase / delta 1-pyrroline-5-carboxylate dehydrogenase: putA.
(4R)-4-Hydroxy-2-oxoglutarate <=> L-erythro-4-Hydroxyglutamate. L-erythro-4-Hydroxyglutamate + 2-Oxoglutarate <=> (4R)-4-Hydroxy-2-oxoglutarate + L-Glutamate (R05052, EC 2.6.1.1). Catalysed by aspartate aminotransferase: aspC.
L-erythro-4-Hydroxyglutamate <=> L-1-Pyrroline-3-hydroxy-5-carboxylate. L-1-Pyrroline-3-hydroxy-5-carboxylate + NAD+ + 2 H2O <=> L-erythro-4-Hydroxyglutamate + NADH + H+ (R04444, EC 1.2.1.88). Catalysed by RHH-type transcriptional regulator, proline utilization regulon repressor / proline dehydrogenase / delta 1-pyrroline-5-carboxylate dehydrogenase: putA.
L-erythro-4-Hydroxyglutamate <=> L-1-Pyrroline-3-hydroxy-5-carboxylate. L-1-Pyrroline-3-hydroxy-5-carboxylate + NADP+ + 2 H2O <=> L-erythro-4-Hydroxyglutamate + NADPH + H+ (R04445, EC 1.2.1.88). Catalysed by RHH-type transcriptional regulator, proline utilization regulon repressor / proline dehydrogenase / delta 1-pyrroline-5-carboxylate dehydrogenase: putA.
L-erythro-4-Hydroxyglutamate <=> L-4-Hydroxyglutamate semialdehyde. L-erythro-4-Hydroxyglutamate + NADH + H+ <=> L-4-Hydroxyglutamate semialdehyde + NAD+ + H2O (R05051, EC 1.2.1.88). Catalysed by RHH-type transcriptional regulator, proline utilization regulon repressor / proline dehydrogenase / delta 1-pyrroline-5-carboxylate dehydrogenase: putA.
Glyoxylate <=> Glycolate. Glycolate + Acceptor <=> Glyoxylate + Reduced acceptor (R00476, EC 1.1.99.14). Catalysed by glycolate dehydrogenase FAD-linked subunit: glcD; glycolate dehydrogenase FAD-binding subunit: glcE; glycolate dehydrogenase iron-sulfur subunit: glcF.
Ammonia <=> Hydroxylamine. Ammonia + NAD+ + H2O <=> Hydroxylamine + NADH + H+ (R00143, EC 1.7.99.1). Catalysed by hydroxylamine reductase: MAE_57980.
L-Aspartate <=> D-Aspartate (R00491, EC 5.1.1.13). Catalysed by aspartate racemase: mcyF (MAE_38620).
Acetate <=> Acetyl adenylate. ATP + Acetate <=> Diphosphate + Acetyl adenylate (R00316, EC 6.2.1.1). Catalysed by acetyl-CoA synthetase: MAE_59220.
Acetyl adenylate <=> Acetyl-CoA. Acetyl adenylate + CoA <=> AMP + Acetyl-CoA (R00236, EC 6.2.1.1). Catalysed by acetyl-CoA synthetase: MAE_59220.
Acetaldehyde <=> Acetate. Acetaldehyde + NAD+ + H2O <=> Acetate + NADH + H+ (R00710, EC 1.2.1.3). Catalysed by aldehyde dehydrogenase (NAD+): MAE_01980.
Pyruvate <=> (S)-Lactate. (S)-Lactate + NAD+ <=> Pyruvate + NADH + H+ (R00703, EC 1.1.1.27). Catalysed by L-lactate dehydrogenase: MAE_05340.
L-Cysteate <=> 3-Sulfopyruvate. L-Cysteate + 2-Oxoglutarate <=> 3-Sulfopyruvate + L-Glutamate (R02433, EC 2.6.1.1). Catalysed by aspartate aminotransferase: aspC.
D-Alanine <=> D-Alanyl-D-alanine. ATP + 2 D-Alanine <=> ADP + Orthophosphate + D-Alanyl-D-alanine (R01150, EC 6.3.2.4). Catalysed by D-alanine-D-alanine ligase: MAE_24510.
Pyruvate <=> Mercaptopyruvate. Mercaptopyruvate + Thioredoxin <=> Hydrogen sulfide + Pyruvate + Thioredoxin disulfide (R03105, EC 2.8.1.2). Catalysed by thiosulfate/3-mercaptopyruvate sulfurtransferase: MAE_51650, MAE_59020.
3-Sulfinylpyruvate <=> 3-Sulfino-L-alanine. 3-Sulfino-L-alanine + 2-Oxoglutarate <=> 3-Sulfinylpyruvate + L-Glutamate (R02619, EC 2.6.1.1). Catalysed by aspartate aminotransferase: aspC.
L-Cysteine + [Enzyme]-cysteine <=> [Enzyme]-S-sulfanylcysteine. [Enzyme]-cysteine + L-Cysteine <=> [Enzyme]-S-sulfanylcysteine + L-Alanine (R07460, EC 2.8.1.7). Catalysed by cysteine desulfurase: MAE_14830, MAE_58390.
3-Sulfino-L-alanine <=> Hypotaurine. 3-Sulfino-L-alanine <=> Hypotaurine + CO2 (R02466, EC 4.1.1.15). Catalysed by glutamate decarboxylase: MAE_41860.
Taurine <=> L-Cysteate. L-Cysteate <=> Taurine + CO2 (R01682, EC 4.1.1.15). Catalysed by glutamate decarboxylase: MAE_41860.
Mercaptopyruvate <=> L-Cysteine. L-Cysteine + 2-Oxoglutarate <=> Mercaptopyruvate + Glutamate (R00896, EC 2.6.1.1). Catalysed by aspartate aminotransferase: aspC.
Phosphoenolpyruvate <=> Pyruvate. Nucleoside triphosphate + Pyruvate <=> NDP + Phosphoenolpyruvate (R02320, EC 2.7.1.40). Catalysed by pyruvate kinase: MAE_03940, MAE_27980, MAE_55440.
Oxaloacetate <=> L-Aspartate. L-Aspartate + H2O + Oxygen <=> Oxaloacetate + Ammonia + Hydrogen peroxide (R00357, EC 1.4.3.16). Catalysed by L-aspartate oxidase: nadB.
2-Oxoglutarate <=> Succinyl-CoA. 2-Oxoglutarate + CoA + NAD+ <=> Succinyl-CoA + CO2 + NADH + H+ (R08549, EC 1.2.1.105). Catalysed by dihydrolipoyl dehydrogenase: MAE_50450.
D-Glutamate <=> D-Glutamine. D-Glutamine + H2O <=> D-Glutamate + Ammonia (R01579, EC 3.5.1.2). Catalysed by glutaminase: MAE_37760, MAE_60410; phosphoribosylformylglycinamidine synthase subunit PurQ / glutaminase: purL.
trans,trans-Farnesyl diphosphate <=> Squalene. 2 trans,trans-Farnesyl diphosphate + NADPH + H+ <=> Squalene + 2 Diphosphate + NADP+ (R06223, EC 2.5.1.21). Catalysed by farnesyl-diphosphate farnesyltransferase: MAE_33550.
Succinate semialdehyde <=> 2,4-Dihydroxyhept-2-enedioate. Succinate semialdehyde + Pyruvate <=> 2,4-Dihydroxyhept-2-enedioate (R01647, EC 4.1.2.52). Catalysed by 4-hydroxy-2-oxoheptanedioate aldolase: MAE_37250.
(S)-3-Hydroxyisobutyrate <=> (S)-Methylmalonate semialdehyde. (S)-3-Hydroxyisobutyrate + NAD+ <=> (S)-Methylmalonate semialdehyde + NADH + H+ (R05066, EC 1.1.1.31). Catalysed by 3-hydroxyisobutyrate dehydrogenase: MAE_06400, MAE_39960.
(S)-Methylmalonate semialdehyde <=> Methylmalonate. (S)-Methylmalonate semialdehyde + NAD+ + H2O <=> Methylmalonate + NADH + H+ (R03869, EC 1.2.1.3). Catalysed by aldehyde dehydrogenase (NAD+): MAE_01980.
Phenylpyruvate <=> 2-Hydroxyphenylacetate. Phenylpyruvate + Oxygen <=> 2-Hydroxyphenylacetate + CO2 (R01372, EC 1.13.11.27). Catalysed by 4-hydroxyphenylpyruvate dioxygenase: MAE_17410.
Phenylpyruvate <=> 2-Hydroxy-3-phenylpropenoate (R01378, EC 5.3.2.1). Catalysed by phenylpyruvate tautomerase: MAE_29020.
2-Phenylacetamide <=> Phenylacetic acid. 2-Phenylacetamide + H2O <=> Phenylacetic acid + Ammonia (R02540, EC 3.5.1.4). Catalysed by amidase: MAE_45950.
3-(4-Hydroxyphenyl)pyruvate <=> 2-Hydroxy-3-(4-hydroxyphenyl)propenoate (R03342, EC 5.3.2.1). Catalysed by phenylpyruvate tautomerase: MAE_29020.
Mandelonitrile <=> Prunasin. Prunasin + H2O <=> Mandelonitrile + D-Glucose (R02558, EC 3.2.1.21). Catalysed by beta-glucosidase: MAE_09770.
Prunasin <=> Amygdalin. Prunasin + D-Glucose <=> Amygdalin + H2O (R02985, EC 3.2.1.21). Catalysed by beta-glucosidase: MAE_09770.
Quercetin <=> Isoquercitrin. Isoquercitrin + H2O <=> Quercetin + beta-D-Glucose (R13065, EC 3.2.1.21). Catalysed by beta-glucosidase: MAE_09770.
Itaconate <=> Itaconyl-CoA. ATP + Itaconate + CoA <=> ADP + Orthophosphate + Itaconyl-CoA (R02404, EC 6.2.1.5). Catalysed by succinyl-CoA synthetase alpha subunit: MAE_29120; succinyl-CoA synthetase beta subunit: MAE_29860.
D-Fructose 6-phosphate <=> D-Fructose 1,6-bisphosphate. Diphosphate + D-Fructose 6-phosphate <=> Orthophosphate + D-Fructose 1,6-bisphosphate (R00764, EC 2.7.1.90). Catalysed by ATP-dependent phosphofructokinase / diphosphate-dependent phosphofructokinase: MAE_38160, MAE_52710.
D-Ribulose 5-phosphate <=> D-Ribulose. ATP + D-Ribulose <=> ADP + D-Ribulose 5-phosphate (R01526, EC 2.7.1.47). Catalysed by D-ribulokinase: MAE_59740.
GTP <=> Guanosine 3'-diphosphate 5'-triphosphate. ATP + GTP <=> AMP + Guanosine 3'-diphosphate 5'-triphosphate (R00429, EC 2.7.6.5). Catalysed by GTP diphosphokinase / guanosine-3',5'-bis(diphosphate) 3'-diphosphatase: MAE_53150.
Guanosine 3'-diphosphate 5'-triphosphate <=> Guanosine 3',5'-bis(diphosphate). Guanosine 3'-diphosphate 5'-triphosphate + H2O <=> Guanosine 3',5'-bis(diphosphate) + Orthophosphate (R03409, EC 3.6.1.11, 3.6.1.40). Catalysed by exopolyphosphatase / guanosine-5'-triphosphate,3'-diphosphate pyrophosphatase: ppx (MAE_53740).
Guanosine 3',5'-bis(diphosphate) <=> GDP. Guanosine 3',5'-bis(diphosphate) + H2O <=> GDP + Diphosphate (R00336, EC 3.1.7.2). Catalysed by GTP diphosphokinase / guanosine-3',5'-bis(diphosphate) 3'-diphosphatase: MAE_53150.
GDP <=> GTP. GTP + Pyruvate <=> GDP + Phosphoenolpyruvate (R00430, EC 2.7.1.40). Catalysed by pyruvate kinase: MAE_03940, MAE_27980, MAE_55440.
GTP <=> 3',5'-Cyclic GMP. GTP <=> 3',5'-Cyclic GMP + Diphosphate (R00434, EC 4.6.1.1). Catalysed by adenylate cyclase: MAE_23240, cya1 (MAE_43920).
Xanthosine 5'-phosphate <=> Xanthosine. Xanthosine 5'-phosphate + H2O <=> Xanthosine + Orthophosphate (R02719, EC 3.1.3.5). Catalysed by 5'/3'-nucleotidase: MAE_50650.
dGTP <=> dGMP. dGTP + H2O <=> dGMP + Diphosphate (R01855, EC 3.6.1.-). Catalysed by XTP/dITP diphosphohydrolase: MAE_08200.
Deoxyguanosine <=> dGMP. dGMP + H2O <=> Deoxyguanosine + Orthophosphate (R01968, EC 3.1.3.5). Catalysed by 5'/3'-nucleotidase: MAE_50650.
Tetrahydrofolate <=> 10-Formyltetrahydrofolate. 10-Formyltetrahydrofolate + H2O <=> Formate + Tetrahydrofolate (R00944, EC 3.5.1.10). Catalysed by formyltetrahydrofolate deformylase: purU (MAE_53010).
Folinic acid <=> 5,10-Methenyltetrahydrofolate. ATP + Folinic acid + H+ <=> ADP + Orthophosphate + 5,10-Methenyltetrahydrofolate (R02301, EC 6.3.3.2). Catalysed by 5-formyltetrahydrofolate cyclo-ligase: MAE_58290.
Tetrahydrofolate <=> 10-Formyltetrahydrofolate. L-Methionyl-tRNA + 10-Formyltetrahydrofolate <=> Tetrahydrofolate + N-Formylmethionyl-tRNA (R03940, EC 2.1.2.9). Catalysed by methionyl-tRNA formyltransferase: fmt (MAE_52860).
Tetrahydrofolate <=> 5,10-Methenyltetrahydrofolate. 5'-Phosphoribosylglycinamide + 5,10-Methenyltetrahydrofolate + H2O <=> 5'-Phosphoribosyl-N-formylglycinamide + Tetrahydrofolate (R04326, EC 2.1.2.2). Catalysed by phosphoribosylglycinamide formyltransferase 1: purN.
L-Methionine <=> Methanethiol. O-Acetyl-L-homoserine + Methanethiol <=> L-Methionine + Acetate (R00651, EC 2.5.1.49). Catalysed by O-acetylhomoserine (thiol)-lyase: MAE_51820.
Thiosulfate <=> Sulfite. Thiosulfate + Cyanide ion <=> Sulfite + Thiocyanate (R01931, EC 2.8.1.1). Catalysed by thiosulfate/3-mercaptopyruvate sulfurtransferase: MAE_51650, MAE_59020.
Adenosine <=> Adenine. Adenosine + Orthophosphate <=> Adenine + alpha-D-Ribose 1-phosphate (R01561, EC 2.4.2.1). Catalysed by purine-nucleoside/S-methyl-5'-thioadenosine phosphorylase / adenosine deaminase: MAE_52870.
AMP <=> Adenine. AMP + Diphosphate <=> Adenine + 5-Phospho-alpha-D-ribose 1-diphosphate (R00190, EC 2.4.2.7). Catalysed by adenine phosphoribosyltransferase: MAE_40610.
ATP <=> 3',5'-Cyclic AMP. ATP <=> 3',5'-Cyclic AMP + Diphosphate (R00089, EC 4.6.1.1). Catalysed by adenylate cyclase: MAE_23240, cya1.
dATP <=> dADP. dATP + Pyruvate <=> dADP + Phosphoenolpyruvate (R01138, EC 2.7.1.40). Catalysed by pyruvate kinase: MAE_03940, MAE_27980, MAE_55440.
dADP <=> dAMP. ATP + dAMP <=> ADP + dADP (R01547, EC 2.7.4.3). Catalysed by adenylate kinase: adk.
dAMP <=> Deoxyadenosine. dAMP + H2O <=> Deoxyadenosine + Orthophosphate (R02088, EC 3.1.3.5). Catalysed by 5'/3'-nucleotidase: MAE_50650.
Deoxyadenosine <=> Deoxyinosine. Deoxyadenosine + H2O <=> Deoxyinosine + Ammonia (R02556, EC 3.5.4.4). Catalysed by adenosine deaminase: MAE_50410.
Dimethyl sulfone <=> Methanesulfonic acid. Dimethyl sulfone + 2 Reduced FMN + 2 Oxygen <=> Methanesulfonic acid + Formaldehyde + 2 FMN + 2 H2O (R10203, EC 1.14.14.35). Catalysed by dimethylsulfone monooxygenase: MAE_29720, MAE_29750.
Methanesulfonic acid <=> Sulfite. Methanesulfonic acid + Reduced FMN + Oxygen <=> FMN + Sulfite + H2O + Formaldehyde (R10206, EC 1.14.14.34, 1.14.14.5). Catalysed by FMN reductase: MAE_29800; alkanesulfonate monooxygenase: MAE_29700.
Cob(I)yrinate a,c diamide <=> Adenosyl cobyrinate a,c diamide. Cob(I)yrinate a,c diamide + ATP <=> Adenosyl cobyrinate a,c diamide + Triphosphate (R05220, EC 2.5.1.17). Catalysed by cob(I)alamin adenosyltransferase: cobO.
Phytyl diphosphate <=> Geranylgeranyl diphosphate. Geranylgeranyl diphosphate + 3 H+ + 3 NADPH <=> Phytyl diphosphate + 3 NADP+ (R02063, EC 1.3.1.83). Catalysed by geranylgeranyl diphosphate/geranylgeranyl-bacteriochlorophyllide a reductase: chlP (MAE_50020).
1-(5'-Phosphoribosyl)-5-amino-4-imidazolecarboxamide <=> 5-Amino-4-imidazolecarboxyamide. 1-(5'-Phosphoribosyl)-5-amino-4-imidazolecarboxamide + Diphosphate <=> 5-Amino-4-imidazolecarboxyamide + 5-Phospho-alpha-D-ribose 1-diphosphate (R04378, EC 2.4.2.7). Catalysed by adenine phosphoribosyltransferase: MAE_40610.
Dimethylallyl diphosphate <=> tRNA containing 6-isopentenyladenosine. Dimethylallyl diphosphate + tRNA adenine <=> Diphosphate + tRNA containing 6-isopentenyladenosine (R01122, EC 2.5.1.75). Catalysed by tRNA dimethylallyltransferase: MAE_03840.
D-Fructose <=> D-Fructose 6-phosphate. ATP + D-Fructose <=> ADP + D-Fructose 6-phosphate (R00760, EC 2.7.1.4). Catalysed by fructokinase: MAE_08890.
D-Fructose 1-phosphate <=> Glycerone phosphate. D-Fructose 1-phosphate <=> Glycerone phosphate + D-Glyceraldehyde (R02568, EC 4.1.2.13). Catalysed by fructose-bisphosphate aldolase, class II: fbaA.
beta-D-Glucose <=> beta-D-Glucose 6-phosphate. ATP + beta-D-Glucose <=> ADP + beta-D-Glucose 6-phosphate (R01600, EC 2.7.1.2). Catalysed by glucokinase: MAE_27160; glucokinase: MAE_18450.
CTP <=> CMP. CTP + H2O <=> CMP + Diphosphate (R00515, EC 3.6.1.-). Catalysed by nucleoside triphosphate pyrophosphatase: MAE_24240.
CMP <=> Cytidine. CMP + H2O <=> Cytidine + Orthophosphate (R00511, EC 3.1.3.5). Catalysed by 5'/3'-nucleotidase: MAE_50650.
Cytidine <=> Uridine. Cytidine + H2O <=> Uridine + Ammonia (R01878, EC 3.5.4.5). Catalysed by cytidine deaminase: MAE_32070.
Uracil <=> Cytosine. Cytosine + H2O <=> Uracil + Ammonia (R00974, EC 3.5.4.1). Catalysed by cytosine/creatinine deaminase: MAE_05360.
CDP <=> CMP. ATP + CMP <=> ADP + CDP (R00512, EC 2.7.4.25). Catalysed by pantoate ligase / CMP/dCMP kinase: panC.
dUDP <=> dUMP. ATP + dUMP <=> ADP + dUDP (R02098, EC 2.7.4.9). Catalysed by dTMP kinase: MAE_42520.
dUMP <=> dCMP. dCMP + H2O <=> dUMP + Ammonia (R01663, EC 3.5.4.12). Catalysed by dCMP deaminase: MAE_60660.
L-Serine <=> 5,10-Methylenetetrahydromethanopterin. L-Serine + 5,6,7,8-Tetrahydromethanopterin <=> 5,10-Methylenetetrahydromethanopterin + Glycine + H2O (R09099, EC 2.1.2.1). Catalysed by glycine hydroxymethyltransferase: glyA.
Uroporphyrinogen I <=> Coproporphyrinogen I. Uroporphyrinogen I <=> Coproporphyrinogen I + 4 CO2 (R04972, EC 4.1.1.37). Catalysed by uroporphyrinogen decarboxylase: hemE.
Protoporphyrin <=> Magnesium protoporphyrin. ATP + Protoporphyrin + Magnesium cation + H2O <=> ADP + Orthophosphate + Magnesium protoporphyrin + 2 H+ (R03877, EC 6.6.1.1). Catalysed by magnesium chelatase subunit H: chlH (MAE_12190), chlH (MAE_61570); magnesium chelatase subunit D: chlD (MAE_45780); magnesium chelatase subunit I: chlI (MAE_48880).
Magnesium protoporphyrin <=> Magnesium protoporphyrin monomethyl ester. S-Adenosyl-L-methionine + Magnesium protoporphyrin <=> S-Adenosyl-L-homocysteine + Magnesium protoporphyrin monomethyl ester (R04237, EC 2.1.1.11). Catalysed by magnesium-protoporphyrin O-methyltransferase: chlM (MAE_55430).
Links NADPH + Magnesium protoporphyrin monomethyl ester and NADP+ + Divinylprotochlorophyllide. Magnesium protoporphyrin monomethyl ester + 3 NADPH + 3 H+ + 3 Oxygen <=> Divinylprotochlorophyllide + 3 NADP+ + 5 H2O (R10068, EC 1.14.13.81). Catalysed by magnesium-protoporphyrin IX monomethyl ester (oxidative) cyclase: MAE_39240, MAE_46620.
Protochlorophyllide <=> Chlorophyllide. Chlorophyllide + NADP+ <=> Protochlorophyllide + NADPH + H+ (R03845, EC 1.3.1.33). Catalysed by protochlorophyllide reductase: por (MAE_13650).
Chlorophyllide <=> Chlorophyll a. Chlorophyllide + Phytyl diphosphate <=> Chlorophyll a + Diphosphate (R06284, EC 2.5.1.62). Catalysed by chlorophyll/bacteriochlorophyll a synthase: chlG (MAE_22020).
Protochlorophyllide <=> Chlorophyllide. Chlorophyllide + Oxidized ferredoxin + 2 ADP + 2 Orthophosphate <=> Protochlorophyllide + Reduced ferredoxin + 2 ATP + 2 H2O (R06282, EC 1.3.7.7). Catalysed by light-independent protochlorophyllide reductase subunit L: chlL (MAE_16230); light-independent protochlorophyllide reductase subunit N: chlN (MAE_16250); light-independent protochlorophyllide reductase subunit B: chlB (MAE_53860).
Divinylprotochlorophyllide <=> Protochlorophyllide. Protochlorophyllide + 2 Oxidized ferredoxin <=> Divinylprotochlorophyllide + 2 Reduced ferredoxin + 2 H+ (R11519, EC 1.3.7.13). Catalysed by 3,8-divinyl protochlorophyllide a 8-vinyl-reductase (ferredoxin): MAE_40060.
Heme <=> Heme O. Heme + H2O + trans,trans-Farnesyl diphosphate <=> Heme O + Diphosphate (R07411, EC 2.5.1.141). Catalysed by heme o synthase: MAE_22910.
Heme O <=> Heme A. Heme O + H2O + 2 Acceptor <=> Heme A + 2 Reduced acceptor (R07412, EC 1.17.99.9). Catalysed by heme a synthase: ctaA (MAE_22920).
Heme <=> Biliverdin. Heme + 6 Reduced ferredoxin + 3 Oxygen + 6 H+ <=> Biliverdin + Fe2+ + CO + 6 Oxidized ferredoxin + 3 H2O (R11579, EC 1.14.15.20). Catalysed by heme oxygenase (biliverdin-producing, ferredoxin): ho1 (MAE_14930).
Hydroxyproline <=> L-1-Pyrroline-3-hydroxy-5-carboxylate. Hydroxyproline + NAD+ <=> L-1-Pyrroline-3-hydroxy-5-carboxylate + NADH + H+ (R03291, EC 1.5.1.2). Catalysed by pyrroline-5-carboxylate reductase: proC.
Hydroxyproline <=> L-1-Pyrroline-3-hydroxy-5-carboxylate. Hydroxyproline + NADP+ <=> L-1-Pyrroline-3-hydroxy-5-carboxylate + NADPH + H+ (R03293, EC 1.5.1.2). Catalysed by pyrroline-5-carboxylate reductase: proC.
alpha-D-Ribose 1-phosphate <=> D-Ribose 5-phosphate (R01057, EC 5.4.2.2). Catalysed by phosphoglucomutase: MAE_52320.
UMP <=> UTP. UTP + H2O <=> UMP + Diphosphate (R00662, EC 3.6.1.-). Catalysed by nucleoside triphosphate pyrophosphatase: MAE_24240.
UMP <=> Uridine. UMP + H2O <=> Uridine + Orthophosphate (R00963, EC 3.1.3.5). Catalysed by 5'/3'-nucleotidase: MAE_50650.
UMP <=> Uracil. UMP + Diphosphate <=> Uracil + 5-Phospho-alpha-D-ribose 1-diphosphate (R00966, EC 2.4.2.9). Catalysed by uracil phosphoribosyltransferase: MAE_21900, MAE_27260; pyrimidine operon attenuation protein / uracil phosphoribosyltransferase: MAE_45940.
Thiamin diphosphate <=> Thiamin monophosphate. Thiamin diphosphate + H2O <=> Thiamin monophosphate + Orthophosphate (R00615, EC 3.6.1.-). Catalysed by ribosome biogenesis GTPase / thiamine phosphate phosphatase: MAE_49420.
Thiamin diphosphate <=> Thiamin triphosphate. Thiamin diphosphate + ADP <=> Thiamin triphosphate + AMP (R11319, EC 2.7.4.3). Catalysed by adenylate kinase: adk.
Inositol 1-phosphate <=> myo-Inositol. Inositol 1-phosphate + H2O <=> myo-Inositol + Orthophosphate (R01185, EC 3.1.3.25). Catalysed by myo-inositol-1(or 4)-monophosphatase: MAE_06450, MAE_41220.
2-Polyprenyl-6-methoxyphenol <=> 2-Polyprenyl-6-methoxy-1,4-benzoquinone. 2-Polyprenyl-6-methoxyphenol + Oxygen <=> 2-Polyprenyl-6-methoxy-1,4-benzoquinone + H2O (R08773, EC 1.14.13.-). Catalysed by 2-octaprenyl-6-methoxyphenol hydroxylase: MAE_24610.
L-Aspartate 4-semialdehyde <=> L-Homocysteine. Hydrogen sulfide + L-Aspartate 4-semialdehyde + 2 Reduced ferredoxin + 2 H+ <=> L-Homocysteine + H2O + 2 Oxidized ferredoxin (R12505, EC 2.8.1.16). Catalysed by L-aspartate semialdehyde sulfurtransferase: MAE_17670; L-aspartate semialdehyde sulfurtransferase ferredoxin: MAE_01950.
meso-2,6-Diaminoheptanedioate <=> UDP-N-acetylmuramoyl-L-alanyl-gamma-D-glutamyl-meso-2,6-diaminopimelate. ATP + UDP-N-acetylmuramoyl-L-alanyl-D-glutamate + meso-2,6-Diaminoheptanedioate <=> ADP + Orthophosphate + UDP-N-acetylmuramoyl-L-alanyl-gamma-D-glutamyl-meso-2,6-diaminopimelate (R02788, EC 6.3.2.13). Catalysed by UDP-N-acetylmuramoyl-L-alanyl-D-glutamate--2,6-diaminopimelate ligase: murE (MAE_53520).
UDP-N-acetylmuramoyl-L-alanyl-gamma-D-glutamyl-meso-2,6-diaminopimelate <=> UDP-N-acetylmuramoyl-L-alanyl-D-glutamyl-6-carboxy-L-lysyl-D-alanyl-D-alanine. ATP + UDP-N-acetylmuramoyl-L-alanyl-gamma-D-glutamyl-meso-2,6-diaminopimelate + D-Alanyl-D-alanine <=> ADP + Orthophosphate + UDP-N-acetylmuramoyl-L-alanyl-D-glutamyl-6-carboxy-L-lysyl-D-alanyl-D-alanine (R04617, EC 6.3.2.10). Catalysed by UDP-N-acetylmuramoyl-tripeptide--D-alanyl-D-alanine ligase: murF (MAE_23180).
UDP-N-acetylmuramoyl-L-alanyl-D-glutamyl-6-carboxy-L-lysyl-D-alanyl-D-alanine <=> Undecaprenyl-diphospho-N-acetylmuramoyl-L-alanyl-D-glutamyl-meso-2,6-diaminopimeloyl-D-alanyl-D-alanine. UDP-N-acetylmuramoyl-L-alanyl-D-glutamyl-6-carboxy-L-lysyl-D-alanyl-D-alanine + di-trans,poly-cis-Undecaprenyl phosphate <=> UMP + Undecaprenyl-diphospho-N-acetylmuramoyl-L-alanyl-D-glutamyl-meso-2,6-diaminopimeloyl-D-alanyl-D-alanine (R05630, EC 2.7.8.13). Catalysed by phospho-N-acetylmuramoyl-pentapeptide-transferase: MAE_00970.
Undecaprenyl-diphospho-N-acetylmuramoyl-L-alanyl-D-glutamyl-meso-2,6-diaminopimeloyl-D-alanyl-D-alanine <=> Undecaprenyl-diphospho-N-acetylmuramoyl-(N-acetylglucosamine)-L-alanyl-D-glutamyl-meso-2,6-diaminopimeloyl-D-alanyl-D-alanine. Undecaprenyl-diphospho-N-acetylmuramoyl-L-alanyl-D-glutamyl-meso-2,6-diaminopimeloyl-D-alanyl-D-alanine + UDP-N-acetyl-alpha-D-glucosamine <=> Undecaprenyl-diphospho-N-acetylmuramoyl-(N-acetylglucosamine)-L-alanyl-D-glutamyl-meso-2,6-diaminopimeloyl-D-alanyl-D-alanine + UDP (R05032, EC 2.4.1.227). Catalysed by UDP-N-acetylglucosamine--N-acetylmuramyl-(pentapeptide) pyrophosphoryl-undecaprenol N-acetylglucosamine transferase: murG (MAE_21740).
Cellobiose <=> D-Glucose. Cellobiose + H2O <=> 2 D-Glucose (R00306, EC 3.2.1.21). Catalysed by beta-glucosidase: MAE_09770.
Cellodextrin <=> Cellobiose. Cellodextrin + (n-2) H2O <=> (n-2) D-Glucose + Cellobiose (R02887, EC 3.2.1.21). Catalysed by beta-glucosidase: MAE_09770.
beta-D-Glucoside <=> D-Glucose. beta-D-Glucoside + H2O <=> D-Glucose + ROH (R03527, EC 3.2.1.21). Catalysed by beta-glucosidase: MAE_09770.
D-Glucuronolactone <=> D-Glucarate. D-Glucuronolactone + NAD+ + 2 H2O <=> D-Glucarate + NADH + H+ (R02957, EC 1.2.1.3). Catalysed by aldehyde dehydrogenase (NAD+): MAE_01980.
Indole-3-acetaldehyde <=> Indole-3-acetate. Indole-3-acetaldehyde + NAD+ + H2O <=> Indole-3-acetate + NADH + H+ (R02678, EC 1.2.1.3). Catalysed by aldehyde dehydrogenase (NAD+): MAE_01980.
(Indol-3-yl)acetamide <=> Indole-3-acetate. (Indol-3-yl)acetamide + H2O <=> Indole-3-acetate + Ammonia (R03096, EC 3.5.1.4). Catalysed by amidase: MAE_45950.
Nicotinate D-ribonucleotide <=> Nicotinate D-ribonucleoside. Nicotinate D-ribonucleotide + H2O <=> Nicotinate D-ribonucleoside + Orthophosphate (R03346, EC 3.1.3.5). Catalysed by 5'/3'-nucleotidase: MAE_50650.
NAD+ <=> NADP+. ATP + NAD+ <=> ADP + NADP+ (R00104, EC 2.7.1.23). Catalysed by NAD+ kinase: MAE_06720, MAE_43430.
NAD+ <=> NADP+. NADPH + NAD+ + H+ <=> NADP+ + NADH + H+ (R13176, EC 7.1.1.1). Catalysed by proton-translocating NAD(P)+ transhydrogenase subunit alpha: MAE_61960; proton-translocating NAD(P)+ transhydrogenase subunit beta: pntB (MAE_61980).
dGDP <=> dGTP. dGTP + Pyruvate <=> dGDP + Phosphoenolpyruvate (R01858, EC 2.7.1.40). Catalysed by pyruvate kinase: MAE_03940, MAE_27980, MAE_55440.
dGDP <=> dGMP. ATP + dGMP <=> ADP + dGDP (R02090, EC 2.7.4.8). Catalysed by guanylate kinase: MAE_11850.
dCDP <=> dCMP. ATP + dCMP <=> ADP + dCDP (R01665, EC 2.7.4.25). Catalysed by pantoate ligase / CMP/dCMP kinase: panC.
L-Alanine <=> Pyruvate. L-Alanine + NAD+ + H2O <=> Pyruvate + Ammonia + NADH + H+ (R00396, EC 1.4.1.1). Catalysed by alanine dehydrogenase: MAE_61020.
L-Alanine <=> D-Alanine (R00401, EC 5.1.1.1). Catalysed by alanine racemase: MAE_48820.
4-Guanidinobutanamide <=> 4-Guanidinobutanoate. 4-Guanidinobutanamide + H2O <=> 4-Guanidinobutanoate + Ammonia (R03180, EC 3.5.1.4). Catalysed by amidase: MAE_45950.
4-Guanidinobutanoate <=> 4-Aminobutanoate. L-Arginine + 4-Aminobutanoate <=> L-Ornithine + 4-Guanidinobutanoate (R01989, EC 2.1.4.1). Catalysed by glycine amidinotransferase: MAE_21180.
Indole <=> L-Tryptophan. L-Serine + Indole <=> L-Tryptophan + H2O (R00674, EC 4.2.1.20). Catalysed by tryptophan synthase alpha chain: trpA; tryptophan synthase beta chain: trpB.
Pyridoxal phosphate <=> Pyridoxamine phosphate. Pyridoxamine phosphate + H2O + Oxygen <=> Pyridoxal phosphate + Ammonia + Hydrogen peroxide (R00277, EC 1.4.3.5). Catalysed by pyridoxamine 5'-phosphate oxidase: pdxH.
O-Phospho-L-serine <=> L-Cysteine. O-Phospho-L-serine + Hydrogen sulfide <=> L-Cysteine + Orthophosphate (R07274, EC 2.5.1.47). Catalysed by cysteine synthase: cysK, cysM.
Thiamine <=> 5-(2-Hydroxyethyl)-4-methylthiazole + 4-Amino-5-hydroxymethyl-2-methylpyrimidine. Thiamine + H2O <=> 4-Amino-5-hydroxymethyl-2-methylpyrimidine + 5-(2-Hydroxyethyl)-4-methylthiazole + H+ (R02133, EC 3.5.99.2). Catalysed by thiaminase (transcriptional activator TenA): MAE_47490.
4-Amino-5-aminomethyl-2-methylpyrimidine <=> 4-Amino-5-hydroxymethyl-2-methylpyrimidine. 4-Amino-5-aminomethyl-2-methylpyrimidine + H2O <=> 4-Amino-5-hydroxymethyl-2-methylpyrimidine + Ammonia (R09993, EC 3.5.99.2). Catalysed by thiaminase (transcriptional activator TenA): MAE_47490.
dTTP <=> dTMP. dTTP + H2O <=> dTMP + Diphosphate (R11323, EC 3.6.1.-). Catalysed by nucleoside triphosphate pyrophosphatase: MAE_24240.
Thymidine <=> dTMP. dTMP + H2O <=> Thymidine + Orthophosphate (R01569, EC 3.1.3.5). Catalysed by 5'/3'-nucleotidase: MAE_50650.
7,8-Diaminononanoate <=> 8-Amino-7-(carboxyamino)nonanoate. 7,8-Diaminononanoate + CO2 <=> 8-Amino-7-(carboxyamino)nonanoate (R12933, EC 6.3.3.3). Catalysed by dethiobiotin synthetase: MAE_50720.
Biotin <=> Biotinyl-5'-AMP. ATP + Biotin <=> Diphosphate + Biotinyl-5'-AMP (R01074, EC 6.3.4.15). Catalysed by BirA family transcriptional regulator, biotin operon repressor / biotin---[acetyl-CoA-carboxylase] ligase: MAE_13400.
